HS (PaulineGHG/aucomana): ubiquinol-9 biosynthesis (prokaryotic)
Organism: an organism or community that the file does not name
4 reactions and 5 genes.

1. 3-demethylubiquinone-9 3-O-methyltransferase (2.1.1.64-RXN)
   S-adenosyl-L-methionine + 3-demethylubiquinol-9 → H+ + ubiquinol-9 + S-adenosyl-L-homocysteine  (cytosol)
   Genes: CP000802_1_2158 and CP000802_1_2362

2. 4-hydroxybenzoate polyprenyl transferase (2.5.1.39-RXN)
   all-trans-nonaprenyl diphosphate + 4-Hydroxybenzoate → 4-hydroxy-3-nonaprenylbenzoate + diphosphate  (cytosol)
   Genes: CP000802_1_4280

3. Phenylacrylic acid decarboxylase (RXN-9238)
   4-hydroxy-3-nonaprenylbenzoate + H+ → 2-nonaprenylphenol + CO2  (cytosol)
   Genes: CP000802_1_4065

4. 2-polyprenylphenol 6-hydroxylase (RXN-9239)
   2-nonaprenylphenol + dioxygen + NADPH + H+ → 3-(all-trans-nonaprenyl)benzene-1,2-diol + H2O + NADP+  (cytosol)
   Genes: CP000802_1_4059

Genes: CP000802_1_2158, CP000802_1_2362, CP000802_1_4280, CP000802_1_4065, CP000802_1_4059